Cardiolipin Biosynthesis CL(15:1(11Z)/18:1(11Z)/15:1(9Z)/18:1(9Z)) (SMP0011229, PW012087)

Organism: Saccharomyces cerevisiae
Category: Metabolic

Reactions:
1. Hydrogen Ion + Glycerone phosphate + NADPH => NADP + Glycerol 3-phosphate
2. (2E)-Hexadecenoyl-CoA + Glycerol 3-phosphate => Coenzyme A + 1-palmitoylglycerol 3-phosphate; catalysed by Glycerol-3-phosphate O-acyltransferase (GPT2, SCT1)
3. Palmityl-CoA + 1-palmitoylglycerol 3-phosphate => Coenzyme A + PA(15:1(11Z)/18:1(11Z)); catalysed by oleoyl-CoA: lysophosphatidate acyltransferase (LOA1, ALE1, TGL4, SLC1, TGL5)
4. Transport: PA(15:1(11Z)/18:1(11Z)) [Mitochondrial Outer Membrane] => PA(15:1(11Z)/18:1(11Z)) [Inner Membrane]; transporter: Ups1/Mdm35p heterodimer (UPS1, MDM35)
5. Transport: PA(15:1(11Z)/18:1(11Z)) [Endoplasmic Reticulum] => PA(15:1(11Z)/18:1(11Z)) [Mitochondrial Outer Membrane]; transporter: ERMES COMPLEX (MMM1, MDM12, MDM10, MDM34)
6. Cytidine triphosphate + Hydrogen Ion + PA(15:1(11Z)/18:1(11Z)) => CDP-DG(15:1(11Z)/18:1(11Z)) + Pyrophosphate; catalysed by Phosphatidate cytidylyltransferase (CDS1, TAM41); EC 2.7.7.41
7. CDP-DG(15:1(11Z)/18:1(11Z)) + Glycerol 3-phosphate => Cytidine monophosphate + Hydrogen Ion + PGP(15:1(11Z)/18:1(11Z)); catalysed by CDP-diacylglycerol--glycerol-3-phosphate 3-phosphatidyltransferase (PGS1); EC 2.7.8.5
8. Water + PGP(15:1(11Z)/18:1(11Z)) => Phosphate + PG(15:1(11Z)/18:1(11Z)); catalysed by Phosphatidylglycerophosphatase GEP4, mitochondrial (GEP4); EC 3.1.3.27
9. CDP-DG(15:1(9Z)/18:1(9Z)) + PG(15:1(11Z)/18:1(11Z)) => Cytidine monophosphate + Hydrogen Ion + CL(15:1(11Z)/18:1(11Z)/15:1(9Z)/18:1(9Z)); catalysed by Cardiolipin synthase (CMP-forming) (CRD1); EC 2.7.8.41
10. CL(15:1(11Z)/18:1(11Z)/15:1(9Z)/18:1(9Z)) => CL(15:1(11Z)/18:1(11Z)/15:1(9Z)/18:1(9Z)) (the change is not specified)
11. CL(15:1(11Z)/18:1(11Z)/15:1(9Z)/18:1(9Z)) => 1-MLCL(0:0/16:0/16:0/16:0); catalysed by lipase Cldp1 (CENPK1137D_3078)
12. 1-MLCL(0:0/16:0/16:0/16:0) => 2-MLCL(16:0/16:0/16:0/0:0)
13. 2-MLCL(16:0/16:0/16:0/0:0) => 2-MLCL(16:0/16:0/16:0/0:0) (the change is not specified)
14. 2-MLCL(16:0/16:0/16:0/0:0) => CL(15:1(11Z)/18:1(11Z)/15:1(9Z)/18:1(9Z)); catalysed by transacylase Taz1p (CENPK1137D_1833)

Proteins:
Glycerol-3-phosphate O-acyltransferase 2 (GPT2, P36148); Glycerol-3-phosphate O-acyltransferase 1 (SCT1, P32784); acyl-CoA:lyso-phospholipid acyltransferase (ALE1, Q08548); Probable 1-acyl-sn-glycerol-3-phosphate acyltransferase (SLC1, P33333); Lipase 4 (TGL4, P36165); Lysophosphatidic acid:oleoyl-CoA acyltransferase 1 (LOA1, Q06508); Lipase 5 (TGL5, Q12043); CDP-diacylglycerol--glycerol-3-phosphate 3-phosphatidyltransferase (PGS1, P25578); Phosphatidate cytidylyltransferase, mitochondrial (TAM41, P53230); Phosphatidylglycerophosphatase GEP4, mitochondrial (GEP4, P38812); Protein UPS1, mitochondrial (UPS1, Q05776); Mitochondrial distribution and morphology protein 34 (MDM34, P53083); Phosphatidate cytidylyltransferase (CDS1, P38221); Mitochondrial distribution and morphology protein 35 (MDM35, O60200); Maintenance of mitochondrial morphology protein 1 (MMM1, P41800); Mitochondrial distribution and morphology protein 10 (MDM10, P18409); Mitochondrial distribution and morphology protein 12 (MDM12, Q92328); Cardiolipin synthase (CMP-forming) (CRD1, Q07560); lipase Cldp1 (CENPK1137D_3078, N1P9W4); transacylase Taz1p (CENPK1137D_1833, N1NWI7)

Metabolites:
(2E)-Hexadecenoyl-CoA; 1-MLCL(0:0/16:0/16:0/16:0); 1-palmitoylglycerol 3-phosphate; 2-MLCL(16:0/16:0/16:0/0:0); CDP-DG(15:1(11Z)/18:1(11Z)); CDP-DG(15:1(9Z)/18:1(9Z)); CL(15:1(11Z)/18:1(11Z)/15:1(9Z)/18:1(9Z)); Coenzyme A; Cytidine monophosphate; Cytidine triphosphate; Glycerol 3-phosphate; Glycerone phosphate; Hydrogen Ion; NADP; NADPH; PA(15:1(11Z)/18:1(11Z)); PG(15:1(11Z)/18:1(11Z)); PGP(15:1(11Z)/18:1(11Z)); Palmityl-CoA; Phosphate; Pyrophosphate; Water

Description:
The biosynthesis of cardiolipin (CL) begins in the endoplasmic reticulum. Glycerone phosphate interacts with an NADPH resulting in the release of NADP and glycerol 3-phosphate. Glycerol 3-phosphate reacts with glycerol-3-phosphate O-acyltransferase resulting in the release of 1-acyl-sn-glycerol 3-phosphate (lysophosphatidic acid or LysoPA). The resulting compound reacts with an acyl-CoA via lysophosphatidate acyltransferase, resulting in the release of a phosphatidic acid (PA or 1,2-diacyl-sn-glycerol 3-phosphate). Phosphatidic acid is transported to the mitochondrial outer membrane. Once in, it gets transported into the mitochondrial inner membrane. The phosphatidic acid reacts with cytidine triphosphate through a phosphatidate cytidyltransferase resulting in the release of a CDP-diacylglycerol (CDP-DG). The resulting compound reacts with a glycerol 3-phosphate through a CDP-diacylglycerol-glycerol-3-phosphate 3-phosphatidyltransferase resulting in the release of cytidine monophosphate and phosphatidylglycerophosphate (PGP). PGP reacts with phosphatidylglycerophosphatase GEP4 resulting in the release of phosphatidylglycerol (PG). PG reacts with a CDP-DG through a cardiolipin synthase resulting in the release of CL and cytidine monophosphate. Cardiolipin remodelling begins with the removal of an acyl chain to form 1-monolysocardiolipin (1-MLCL) via the lipase Cld1p. This is followed by the enzyme Taz1p transferring an acyl chain from a phospholipid (e.g. phosphatidylcholine) to reform cardiolipin.